One subsystem of Oxford Tomato Core Model (cropsinsilico/ODE_FBA_Photosynthesis2021), a genome-scale metabolic model of an organism or community that the file does not name: 23 reactions.

1. FUMHYDR-RXN:Fumarate hydratase, EC 4.2.1.2
   H2O + Fumarate ⇌ L-Malate  (cytoplasm)

2. MALATE-DEH-RXN:Malate dehydrogenase, EC 1.1.1.37
   L-Malate + NAD ⇌ NADH + OXALACETIC_ACID + H+  (cytoplasm)

3. ASPAMINOTRANS-RXN:Aspartate aminotransferase, EC 2.6.1.1
   2-KETOGLUTARATE + L-ASPARTATE ⇌ L-Glutamate + OXALACETIC_ACID  (cytoplasm)

4. ACONITATEDEHYDR-RXN:Aconitate hydratase, EC 4.2.1.3
   Citrate ⇌ CIS-ACONITATE + H2O  (cytoplasm)

5. ACONITATEHYDR-RXN:NIL, EC 4.2.1.3
   CIS-ACONITATE + H2O ⇌ THREO-DS-ISO-CITRATE  (cytoplasm)

6. ISOCITDEH-RXN:Isocitrate dehydrogenase (NADP+), EC 1.1.1.42
   NADP + THREO-DS-ISO-CITRATE ⇌ CARBON-DIOXIDE + 2-KETOGLUTARATE + NADPH  (cytoplasm)

7. SUCCCOASYN-RXN:Succinate--CoA ligase (ADP-forming), EC 6.2.1.5
   0.2 aADP + Pi + SUC-COA + 0.8 ADP → 0.1 H+ + Succinate + 0.9 ATP + CO-A + 0.1 aATP  (mitochondrion)

8. SUCCINATE-DEHYDROGENASE-UBIQUINONE-RXN:Succinate dehydrogenase (ubiquinone), EC 1.3.5.1
   UBIQUINONE [mitochondrion innermembrane interacting with cristal space] + Succinate [mitochondrion] → Fumarate [mitochondrion] + UBIQUINOL [mitochondrion innermembrane interacting with cristal space]

9. FUMHYDR-RXN:Fumarate hydratase, EC 4.2.1.2
   H2O + Fumarate ⇌ L-Malate  (mitochondrion)

10. MALATE-DEH-RXN:Malate dehydrogenase, EC 1.1.1.37
   L-Malate + NAD ⇌ NADH + OXALACETIC_ACID + H+  (mitochondrion)

11. ASPAMINOTRANS-RXN:Aspartate aminotransferase, EC 2.6.1.1
   2-KETOGLUTARATE + L-ASPARTATE ⇌ OXALACETIC_ACID + L-Glutamate  (mitochondrion)

12. CITSYN-RXN:Citrate (si)-synthase, EC 2.3.3.1
   H2O + OXALACETIC_ACID + ACETYL-COA → CO-A + Citrate + H+  (mitochondrion)

13. ACONITATEDEHYDR-RXN:Aconitate hydratase, EC 4.2.1.3
   Citrate ⇌ H2O + CIS-ACONITATE  (mitochondrion)

14. ACONITATEHYDR-RXN:NIL, EC 4.2.1.3
   H2O + CIS-ACONITATE ⇌ THREO-DS-ISO-CITRATE  (mitochondrion)

15. ISOCITDEH-RXN:Isocitrate dehydrogenase (NADP+), EC 1.1.1.42
   NADP + THREO-DS-ISO-CITRATE ⇌ CARBON-DIOXIDE + NADPH + 2-KETOGLUTARATE  (mitochondrion)

16. SUCCINATE-DEHYDROGENASE-UBIQUINONE-RXN:Succinate dehydrogenase (ubiquinone), EC 1.3.5.1
   Succinate [mitochondrion] + UBIQUINONE [mitochondrion innermembrane interacting with inter membrane space] → UBIQUINOL [mitochondrion innermembrane interacting with inter membrane space] + Fumarate [mitochondrion]

17. ISOCITDEH-RXN:Isocitrate dehydrogenase (NADP+), EC 1.1.1.42
   THREO-DS-ISO-CITRATE + NADP ⇌ CARBON-DIOXIDE + NADPH + 2-KETOGLUTARATE  (peroxisome)

18. ASPAMINOTRANS-RXN:Aspartate aminotransferase, EC 2.6.1.1
   L-ASPARTATE + 2-KETOGLUTARATE ⇌ OXALACETIC_ACID + L-Glutamate  (peroxisome)

19. MALATE-DEH-RXN:Malate dehydrogenase, EC 1.1.1.37
   L-Malate + NAD ⇌ H+ + NADH + OXALACETIC_ACID  (peroxisome)

20. CITSYN-RXN:Citrate (si)-synthase, EC 2.3.3.1
   OXALACETIC_ACID + H2O + ACETYL-COA → Citrate + CO-A + H+  (peroxisome)

21. ASPAMINOTRANS-RXN:Aspartate aminotransferase, EC 2.6.1.1
   L-ASPARTATE + 2-KETOGLUTARATE ⇌ OXALACETIC_ACID + L-Glutamate  (plastid)

22. MALATE-DEH-RXN:Malate dehydrogenase, EC 1.1.1.37
   L-Malate + NAD ⇌ H+ + OXALACETIC_ACID + NADH  (plastid)

23. PEPCARBOX-RXN:Phosphoenolpyruvate carboxylase, EC 4.1.1.31
   PHOSPHO-ENOL-PYRUVATE + 0.3 H+ + H2CO3 → 0.7 Pi + 0.3 aPi + OXALACETIC_ACID  (cytoplasm)

Subsystem: TCA cycle variation IV